Secondary Metabolites: Threonine Biosynthesis from Aspartate (SMP0446237)

Organism: Yersinia pseudotuberculosis IP 32953
Category: Metabolite Pathway / Metabolic
Propagated by homology from SMP0000992

Summary:
The biosynthesis of threonine starts with L-aspartic acid being phosphorylated by an ATP driven Aspartate kinase resulting in an a release of an ADP and an L-aspartyl-4-phosphate. This compound interacts with a hydrogen ion through an NADPH driven aspartate semialdehyde dehydrogenase resulting in the release of a phosphate, an NADP and a L-aspartate-semialdehyde.The latter compound interacts with a hydrogen ion through a NADPH driven aspartate kinase / homoserine dehydrogenase resulting in the release of an NADP and a L-homoserine. L-homoserine is phosphorylated through an ATP driven homoserine kinase resulting in the release of an ADP, a hydrogen ion and a O-phosphohomoserine. The latter compound then interacts with a water molecule threonine synthase resulting in the release of a phosphate and an L-threonine.